blankName (saracardoso/Metabolic_Models): Alanine, aspartate and glutamate metabolism
Organism: Homo sapiens
37 reactions and 37 genes.

1. MAR03822, EC 1.5.1.12
   1-pyrroline-5-carboxylate + 2 H2O + NAD+ -> glutamate + H+ + NADH  (mitochondria)
   Genes: ALDH4A1
   KEGG R00707; MetaNetX MNXR102301 Closed in the default model.

2. MAR03802, EC 1.4.1.3
   AKG + 2 H+ + NADH + NH3 <-> glutamate + H2O + NAD+  (mitochondria)
   Genes: GLUD1 or GLUD2
   Evidence: PMID 11254391, 3377777
   KEGG R00243; MetaNetX MNXR100085

3. MAR03804, EC 1.4.1.3
   AKG + 2 H+ + NADPH + NH3 <-> glutamate + H2O + NADP+  (mitochondria)
   Genes: GLUD1 or GLUD2
   Evidence: PMID 11254391, 3377777
   KEGG R00248; MetaNetX MNXR100086

4. MAR03827, EC 2.6.1.1
   AKG + aspartate <-> glutamate + OAA  (mitochondria)
   Genes: GOT2
   Evidence: PMID 3207426, 7499788, 7719646
   KEGG R00355; MetaNetX MNXR96079

5. MAR04109, EC 2.6.1.2
   AKG + alanine <-> glutamate + pyruvate  (mitochondria)
   Genes: GPT2
   Evidence: PMID 15663181, 2088925, 454616
   Rhea 19456, 19453; KEGG R00258; MetaNetX MNXR95698

6. MAR04693, EC 2.6.1.19
   4-aminobutyrate + AKG <-> glutamate + succinate semialdehyde  (mitochondria)
   Genes: ABAT
   KEGG R01648; MetaNetX MNXR95186

7. MAR04287, EC 1.2.1.16
   H2O + NADP+ + succinate semialdehyde -> 2 H+ + NADPH + succinate  (mitochondria)
   Genes: LDHA
   Evidence: PMID 4066712, 7814412
   Rhea 13214, 13213; KEGG R00714; MetaNetX MNXR104541

8. MAR04285, EC 1.2.1.24, 1.2.1.16
   H2O + NAD+ + succinate semialdehyde -> 2 H+ + NADH + succinate  (mitochondria)
   Genes: ALDH5A1 or KIAA0319
   Evidence: PMID 3190233, 656447, 7616245, 7814412
   Rhea 13218, 13217; KEGG R00713; MetaNetX MNXR104540

9. Formation of 4-Hydroxy-Butyrate, EC 2.3.1.9
   H+ + NADH + succinate semialdehyde -> NAD+ + 4-Hydroxy-Butyrate  (mitochondria)
   Evidence: PMID 9553943, 3126356

10. MAR04197, EC 2.6.1.15, 2.6.1.63
   glutamine + pyruvate -> 2-oxoglutaramate + alanine  (mitochondria)
   Genes: AADAT or KYAT3
   Evidence: PMID 12850267, 1296212, 3003500, 4762917, 4797019, 4822504, 5059882
   KEGG R00576; MetaNetX MNXR105309

11. MAR04115, EC 3.5.1.3
   2-oxoglutaramate + H2O -> AKG + H+ + NH3  (mitochondria)
   Genes: NIT2
   Evidence: PMID 3003502, 319948, 4436326, 5114531, 894284
   KEGG R00269; MetaNetX MNXR105306

12. MAR03865, EC 2.6.1.1, 2.6.1.7
   3-sulfinoalanine + AKG + H+ -> 3-sulfinylpyruvic acid + glutamate  (mitochondria)
   Genes: GOT2
   KEGG R02619

13. MAR06780, EC 2.6.1.5, 2.6.1.57, 2.6.1.1
   AKG + tyrosine -> 4-hydroxyphenylpyruvate + glutamate  (mitochondria)
   Genes: GOT2 or TAT
   KEGG R00734 Closed in the default model.

14. MAR03862, EC 3.4.19.5
   asparagine + H2O -> aspartate + H+ + NH3  (mitochondria)
   Genes: ASRGL1 or ASPG
   KEGG R00485; MetaNetX MNXR96056

15. MAR08626
   acetyl-CoA + aspartate -> CoA + H+ + N-acetyl-L-aspartate  (mitochondria)
   Genes: ASPNAT
   KEGG R00487; MetaNetX MNXR96087 Closed in the default model.

16. MAR03870, EC 1.8.1.7
   GSSG + H+ + NADPH -> 2 GSH + NADP+  (mitochondria)
   Genes: GSR
   Evidence: PMID 10708558, 10781871, 1154381, 12821209, 237922, 3003504, 31912, 4380255, 6170346, 8981046, 9621574
   Rhea 11742, 11740; KEGG R00115; MetaNetX MNXR100098

17. MAR03873, EC 6.3.4.16
   2 ATP + CO2 + H2O + NH3 -> 2 ADP + carbamoyl-phosphate + 2 H+ + Pi  (mitochondria)
   Genes: CPS1
   Evidence: PMID 15897806, 175068, 2893372, 3886433, 4347313, 7248316
   KEGG R00149; MetaNetX MNXR96884 Closed in the default model.

18. MAR08654, EC 6.3.4.16
   2 ATP + HCO3- + NH3 -> 2 ADP + carbamoyl-phosphate + H+ + Pi  (mitochondria)
   Genes: CPS1
   MetaNetX MNXR96487 Closed in the default model.

19. MAR03892, EC 3.5.1.2, 3.5.1.38
   glutamine + H2O -> glutamate + H+ + NH3  (mitochondria)
   Genes: GLS
   Evidence: PMID 11015561, 11130979, 17267261, 6704422
   Rhea 15890, 15889; KEGG R00256; MetaNetX MNXR100030

20. MAR04118, EC 1.8.1.7
   GSSG + H+ + NADPH -> 2 GSH + NADP+  (cytosol)
   Genes: GSR
   Evidence: PMID 10708558, 10781871, 1154381, 12821209, 237922, 3003504, 31912, 4380255, 6170346, 8981046, 9621574
   Rhea 11742, 11740; KEGG R00115; MetaNetX MNXR100098

21. MAR06969, EC 3.5.1.15
   H2O + N-acetyl-L-asparagine -> acetate + asparagine  (cytosol)
   Genes: ASPA or ACY3
   Evidence: PMID 10837925, 8252036
   MetaNetX MNXR103711 Closed in the default model.

22. MAR04172, EC 3.5.1.1, 3.5.1.38
   asparagine + H2O -> aspartate + H+ + NH3  (cytosol)
   Genes: ASRGL1 or ASPG
   Evidence: PMID 4311065, 4894450
   KEGG R00485; MetaNetX MNXR96056 Closed in the default model.

23. MAR03811, EC 6.3.4.5
   aspartate + ATP + citrulline -> AMP + argininosuccinate + H+ + PPi  (cytosol)
   Genes: ASS1
   Evidence: PMID 12055339, 518841, 6194510, 650761, 652976, 7776957
   KEGG R01954; MetaNetX MNXR95949

24. MAR03813, EC 4.3.2.1
   arginine + fumarate <-> argininosuccinate  (cytosol)
   Genes: ASL or CRCP
   Evidence: PMID 11092456, 12055339
   KEGG R01086; MetaNetX MNXR95948

25. MAR03829, EC 2.6.1.1
   AKG + aspartate -> glutamate + OAA  (cytosol)
   Genes: GOT1 or GOT1L1
   Evidence: PMID 3207426, 7499788, 7719646
   KEGG R00355; MetaNetX MNXR96079 Closed in the default model.

26. MAR03890, EC 6.3.1.2
   ATP + glutamate + NH3 -> ADP + glutamine + Pi  (cytosol)
   Genes: GLUL or LGSN
   Evidence: PMID 11080211, 1356223, 14583610, 16213501, 7595668, 8838581, 9053810
   KEGG R00253; MetaNetX MNXR100024 Closed in the default model.

27. MAR09802, EC 3.5.1.2, 3.5.1.38
   glutamine + H2O -> glutamate + H+ + NH3  (cytosol)
   Genes: GLS2
   Evidence: PMID 11015561, 11130979, 17267261, 6704422
   Rhea 15890, 15889; KEGG R00256; MetaNetX MNXR100030 Closed in the default model.

28. MAR03899, EC 2.6.1.2
   AKG + alanine <-> glutamate + pyruvate  (cytosol)
   Genes: GPT
   Evidence: PMID 15663181, 2088925, 454616
   Rhea 19456, 19453; KEGG R00258; MetaNetX MNXR95698

29. MAR04690, EC 4.1.1.15
   glutamate + H+ -> 4-aminobutyrate + CO2  (cytosol)
   Genes: GAD1 or GAD2
   KEGG R00261; MetaNetX MNXR95942 Closed in the default model.

30. MAR06970, EC 2.6.1.2
   (S)-2-aminobutanoate + AKG <-> 2-oxobutyrate + glutamate  (cytosol)
   Genes: GPT
   Evidence: PMID 6820415
   MetaNetX MNXR103594

31. MAR04196, EC 2.6.1.15, 2.6.1.63
   glutamine + pyruvate -> 2-oxoglutaramate + alanine  (cytosol)
   Genes: KYAT1
   Evidence: PMID 12850267, 1296212, 3003500, 4762917, 4797019, 4822504, 5059882
   KEGG R00576; MetaNetX MNXR105309

32. MAR04114, EC 3.5.1.3
   2-oxoglutaramate + H2O -> AKG + H+ + NH3  (cytosol)
   Genes: NIT2
   Evidence: PMID 3003502, 319948, 4436326, 5114531, 894284
   KEGG R00269; MetaNetX MNXR105306

33. MAR07642
   D-alanine <-> alanine  (cytosol)
   Genes: PLPBP
   KEGG R00401; MetaNetX MNXR95693

34. MAR03903, EC 6.3.5.4
   aspartate + ATP + glutamine + H2O -> AMP + asparagine + glutamate + H+ + PPi  (cytosol)
   Genes: ASNS
   Evidence: PMID 4216348
   KEGG R00578; MetaNetX MNXR96059

35. MAR03831, EC 4.3.1.1
   aspartate -> fumarate + H+ + NH3  (cytosol)
   Genes: FH
   KEGG R00490 Closed in the default model.

36. MAR07641, EC 1.4.3.1
   D-aspartate + H2O + O2 -> H+ + H2O2 + NH3 + OAA  (peroxisome)
   Genes: DDO
   Rhea 12513, 12512; KEGG R00359; MetaNetX MNXR97153

37. MAR08628, EC 3.5.1.15
   H2O + N-acetyl-L-aspartate -> acetate + aspartate  (cytosol)
   Genes: ASPA or ACY3
   KEGG R00488; MetaNetX MNXR101806 Closed in the default model.

Genes: GLUD1, GLUD2, ASS1, ASL, CRCP, ALDH4A1, GOT2, GOT1, GOT1L1, FH, ASRGL1, ASPG, GSR, CPS1, GLUL, LGSN, GLS, GLS2, GPT, ASNS, GPT2, NIT2, KYAT1, AADAT, KYAT3, LDHA, GAD1, GAD2, ABAT, TAT, ASPA, ACY3, DDO, PLPBP, ASPNAT, ALDH5A1, KIAA0319